1496.3127.PATRIC.KEGGprot.bhi (csbl/cdifficile_diet_interactions): Glycolysis / Gluconeogenesis
Organism: an organism or community that the file does not name
28 reactions and 65 genes.
The model file names no subsystems; reactions are grouped by the subsystem or pathway that their identifiers have in BiGG, VMH, KEGG or MetaCyc, so a group may be only a fragment of its pathway.
Identifiers like plw:D5F53_09795 are KEGG genes, often of other species, which seem to stand in for this genome's matching genes.

reaction | equation | compartment | EC | gene rule | PMID
rxn38359_c: ATP:alpha-D-glucose 6-phosphotransferase | ALPHA-D-GLUCOSE + ATP <=> 6-O-phosphonato-alpha-D-glucopyranose + ADP + H+ | cytosol | 2.7.1.1, 2.7.1.2 | plw:D5F53_09795 or mfla:GO485_10425 or aqt:FN924_15425 or pnr:AT302_01195 or vil:CFK37_10350 or myl:C3E77_01360 or upv:EJN92_03410 or masw:AM586_23275 or cdc:CD196_2305 or bce:BC0441 | -
rxn15363_c: Protein-N(pai)-phosphohistidine:sugar N(pai)-phosphotransferase | Protein N-pros-phosphohistidine + ALPHA-D-GLUCOSE <=> Protein histidine + 6-O-phosphonato-alpha-D-glucopyranose | cytosol | 2.7.1.69 | cdf:CD630_30300 or cdc:CD196_2815 or cdc:CD196_2894 or cdc:CD196_1199 or vta:B1055 or cdc:CD196_2357 or cdf:CD630_26670 or cdf:CD630_25100 or cdc:CD196_2845 | -
rxn06860_c: Protein-N(pai)-phosphohistidine:sugar N(pai)-phosphotransferase | Ursin + Protein N-pros-phosphohistidine <=> Arbutin-6P + Protein histidine | cytosol | 2.7.1.69 | sod:Sant_P0089 or cdc:CD196_2815 or cdc:CD196_2894 or cdc:CD196_2357 or cdc:CD196_2845 | -
rxn03481_c: Arbutin 6-phosphate glucohydrolase | Arbutin-6P + H2O <=> Quinol + beta-D-Glucose 6-phosphate | cytosol | 3.2.1.86 | cdc:CD196_2927 or cdc:CD196_2887 or cdc:CD196_0374 or cdc:CD196_2731 or cdc:CD196_2921 or cdc:CD196_0767 or cdc:CD196_2871 or cdc:CD196_2907 | -
rxn33404_c: Glucokinase | beta-D-Glucose + ATP <=> beta-D-Glucose 6-phosphate + ADP + H+ | cytosol | 2.7.1.1, 2.7.1.2 | plw:D5F53_09795 or mfla:GO485_10425 or aqt:FN924_15425 or pnr:AT302_01195 or vil:CFK37_10350 or myl:C3E77_01360 or upv:EJN92_03410 or masw:AM586_23275 or cdc:CD196_2305 or bce:BC0441 | -
rxn03482_c: Salicin 6-phosphate glucohydrolase | Salicin-6P + H2O <=> Saligenin + beta-D-Glucose 6-phosphate | cytosol | 3.2.1.86 | cdc:CD196_2927 or cdc:CD196_2887 or cdc:CD196_0374 or cdc:CD196_2731 or cdc:CD196_2921 or cdc:CD196_0767 or cdc:CD196_2871 or cdc:CD196_2907 | -
rxn34220_c: Glucose-6-Phosphate Isomerase | D-glucose-6-phosphate <=> beta-D-Glucose 6-phosphate | cytosol | 5.1.3.15, 5.3.1.9 | cdf:CD630_32850 | -
rxn33486_c: Glucose-6-Phosphate Isomerase | beta-D-Glucose 6-phosphate <=> D-fructose-6-phosphate | cytosol | 5.3.1.9 | cdf:CD630_32850 | -
rxn06678_c: Protein-N(pai)-phosphohistidine:sugar N(pai)-phosphotransferase | Salicin + Protein N-pros-phosphohistidine <=> Salicin-6P + Protein histidine | cytosol | 2.7.1.69 | sod:Sant_P0089 or cdc:CD196_2815 or cdc:CD196_2894 or cdc:CD196_2357 or cdc:CD196_2845 | -
rxn38399_c: RXN-6182 | 6-O-phosphonato-alpha-D-glucopyranose <=> 6-O-phosphonato-beta-D-fructofuranose | cytosol | 5.3.1.9 | cdf:CD630_32850 | -
rxn38004_c: 6-phosphofructokinase | ATP + 6-O-phosphonato-beta-D-fructofuranose <=> 1,6-di-O-phosphonato-beta-D-fructofuranose + ADP + H+ | cytosol | 2.7.1.11 | cdf:CD630_33950 or pdc:CDIF630_03359 or cdf:CD630_31100 | -
rxn38097_c: 1,6-Diphosphofructose aldolase | 1,6-di-O-phosphonato-beta-D-fructofuranose <=> Glycerone-phosphate + Glyceraldehyde3-phosphate | cytosol | 4.1.2.13 | cdc:CD196_0388 or cdc:CD196_2932 | -
rxn33035_c: Triosephosphate Isomerase | Glyceraldehyde3-phosphate <=> Glycerone-phosphate | cytosol | 5.3.1.1 | cdc:CD196_2982 | -
rxn38113_c: 3-phosphoglyceraldehyde dehydrogenase | NAD + Phosphate + Glyceraldehyde3-phosphate <=> NADH + H+ + 1,3-Bisphospho-D-glycerate | cytosol | 1.2.1.12, 1.2.1.59 | cdf:CD630_31740 or cdc:CD196_1687 | -
rxn38257_c: 3-PGK | ATP + 3-Phosphoglycerate <=> 1,3-Bisphospho-D-glycerate + ADP | cytosol | 2.7.2.3 | cdc:CD196_2983 or dsd:GD606_04755 | -
rxn00779_c: D-glyceraldehyde 3-phosphate:NADP+ oxidoreductase | H2O + NADP + Glyceraldehyde3-phosphate <=> NADPH + 2 H+ + 3-Phosphoglycerate | cytosol | 1.2.1.9 | cdc:CD196_0524 | -
rxn30665_c: D-fructose 1,6-diphosphatase | H2O + 1,6-di-O-phosphonato-beta-D-fructofuranose <=> Phosphate + 6-O-phosphonato-beta-D-fructofuranose | cytosol | 3.1.3.11 | cdc:CD196_1051 | -
rxn31329_c: Enzyme N6-(Dihydrolipoyl)Lysine:Nad+ Oxidoreductase; Dihydrolipoyl Dehydrogenase | Dihydrolipoamide-E + NAD <=> Enzyme N6-(lipoyl)lysine + NADH + H+ | cytosol | 1.8.1.4 | cdc:CD196_0040 or cdc:CD196_0669 | -
rxn33867_c: Phosphoglucomutase | Glucose-1-phosphate <=> D-glucose-6-phosphate | cytosol | 5.4.2.2, 5.4.2.5 | salx:SALLE_v1c03860 or cdc:CD196_1499 or cdc:CD196_2621 | -
rxn38034_c: ALCOHOL-DEHYDROG-RXN | Ethanol + NAD <=> NADH + H+ + Acetaldehyde | cytosol | 1.1.1.1, 1.1.1.71 | toc:Toce_0214 or cdc:CD196_2753 or cdc:CD196_0353 or pfu:PF0075 or pdc:CDIF630_03291 | -
rxn31362_c: Aldehyde Dehydrogenase, Putative (Aldh) | H2O + NAD + Acetaldehyde <=> Acetate + NADH + 2 H+ | cytosol | 1.2.1.3, 1.2.1.5 | cdc:CD196_2070 | -
rxn31758_c: Acetate--Coa Ligase (Adp-Forming) | ATP + CoA + Acetate <=> ADP + Phosphate + Acetyl-CoA | cytosol | 6.2.1.13 | tgg:A3K92_07265 | -
rxn35453_c: pyruvate synthase | CoA + Pyruvate + 2 Oxidizedferredoxin <=> CO2 + Acetyl-CoA + H+ + 2 Reducedferredoxin | cytosol | 1.2.7.-, 1.2.7.1 | cdf:CD630_26820 or cdf:CD630_21980 or cdf:CD630_01160 or pfu:PF1771 or pdc:CDIF630_02671 or pdc:CDIF630_02431 or cdf:CD630_01170 or pdc:CDIF630_02670 | -
rxn38077_c: DIHYDLIPACETRANS-RXN | Acetyl-CoA + Dihydrolipoamide <=> CoA + S-Acetyldihydrolipoamide | cytosol | 2.3.1.12 | cdc:CD196_0039 | -
rxn00519_c: Itp:Oxaloacetate Carboxy-Lyase (Adding Itp; Phosphoenolpyruvate-Forming) | Oxaloacetate + ITP => CO2 + Phosphoenolpyruvate + IDP | cytosol | 4.1.1.32 | tbm:BK010_04020 | -
rxn00305_c: Gtp:Oxaloacetate Carboxy-Lyase (Adding Gtp;Phosphoenolpyruvate-Forming) | Oxaloacetate + GTP <=> CO2 + GDP + Phosphoenolpyruvate | cytosol | 4.1.1.32 | tbm:BK010_04020 | -
rxn37953_c: 14-3-2-protein | 2-Phospho-D-glycerate <=> H2O + Phosphoenolpyruvate | cytosol | 4.2.1.11 | cdc:CD196_2979 | -
rxn34185_c: Aldose 1-epimerase | D-Glucose <=> beta-D-Glucose | cytosol | 5.1.3.3 | synp:Syn7502_02178 | -